Path2Models BMID000000141250: Nicotinate and nicotinamide metabolism
Organism: Mycobacterium sp. (strain JLS)
22 reactions and 25 genes.
The model assigns no subsystems; reactions are grouped by the KEGG pathway of their KEGG reaction, so a group may be only a fragment of its pathway. Arrows are two-way because the pipeline did not curate directions.

1. L-aspartate:oxygen oxidoreductase, EC 1.4.3.16
   H(+) + hydrogen peroxide + Iminoaspartate <=> dioxygen + L-aspartate(1-)  (intracellular)
   Genes: Mjls_3084 or MetaCyc_GHV3_3103_MONOMER
   KEGG R00481

2. L-aspartate:NADP+ oxidoreductase (deaminating), EC 1.4.1.21
   H(+) + H(+) + Iminoaspartate + NADPH <=> L-aspartate(1-) + NADP(+)  (intracellular)
   Genes: Mjls_3084
   KEGG R07407

3. L-aspartate:NAD+ oxidoreductase (deaminating), EC 1.4.1.21
   H(+) + H(+) + NADH(2-) + Iminoaspartate <=> L-aspartate(1-) + NAD(+)  (intracellular)
   Genes: Mjls_3084
   KEGG R07410

4. Deamido-NAD+:L-glutamine amido-ligase (AMP-forming), EC 6.3.1.5, 6.3.5.1
   H2O + ATP + deamido-NAD(2-) + L-glutamine zwitterion <=> H(+) + diphosphate(3-) + AMP + NAD(+) + L-glutamate  (intracellular)
   Genes: Mjls_3548 or MetaCyc_GHV3_3573_MONOMER
   KEGG R00257

5. NAD+ phosphohydrolase, EC 3.6.1.22, 3.6.1.9, 6.5.1.2
   H2O + NAD(+) <=> 2 H(+) + AMP + beta-nicotinamide D-ribonucleotide  (intracellular)
   Genes: Mjls_1461 or MetaCyc_GHV3_1467_MONOMER or MetaCyc_GHV3_2738_MONOMER
   KEGG R00103

6. ATP:nicotinamide-nucleotide adenylyltransferase, EC 2.7.7.1, 2.7.7.18
   H(+) + ATP + beta-nicotinamide D-ribonucleotide <=> diphosphate(3-) + NAD(+)  (intracellular)
   Genes: Mjls_3535
   KEGG R00137

7. ATP:NAD+ 2'-phosphotransferase, EC 2.7.1.23
   H(+) + NADP(+) + ADP <=> ATP + NAD(+)  (intracellular)
   Genes: Mjls_2965 or Mjls_0090 or Mjls_0091 or MetaCyc_GHV3_2979_MONOMER
   KEGG R00104

8. NADPH:NAD+ oxidoreductase, EC 1.6.1.1, 1.6.1.2
   NADPH + NAD(+) <=> NADH(2-) + NADP(+)  (intracellular)
   Genes: Mjls_0090 or Mjls_0091 or Mjls_2965 or MetaCyc_GHV3_93_MONOMER or MetaCyc_GHV3_789_MONOMER or MetaCyc_GHV3_94_MONOMER
   KEGG R00112

9. NADP+ 2'-phosphohydrolase, EC 3.1.3.-
   H2O + NADP(+) <=> NAD(+) + phosphate  (intracellular)
   KEGG R00118

10. deamido-NAD+:ammonia ligase (AMP-forming), EC 6.3.1.5, 6.3.5.1
   H(+) + diphosphate(3-) + AMP + NAD(+) <=> NH4(+) + ATP + deamido-NAD(2-)  (intracellular)
   Genes: Mjls_3548 or MetaCyc_GHV3_3573_MONOMER
   KEGG R00189

11. Deamino-NAD+ nucleotidohydrolase, EC 3.6.1.22, 3.6.1.9
   H2O + deamido-NAD(2-) <=> 2 H(+) + AMP + nicotinate beta-D-ribonucleotide  (intracellular)
   Genes: Mjls_1461
   KEGG R03004

12. Nicotinate-nucleotide:pyrophosphate phosphoribosyltransferase (carboxylating), EC 2.4.2.19
   2 H(+) + 5-phosphoribosyl diphosphate + quinolinate(2-) <=> diphosphate(3-) + CO(2) + nicotinate beta-D-ribonucleotide  (intracellular)
   Genes: Mjls_3083 or MetaCyc_GHV3_3102_MONOMER
   KEGG R03348

13. ATP:nicotinamide-nucleotide adenylyltransferase, EC 2.7.7.1, 2.7.7.18
   H(+) + nicotinate beta-D-ribonucleotide + ATP <=> diphosphate(3-) + deamido-NAD(2-)  (intracellular)
   Genes: Mjls_3535 or MetaCyc_GHV3_3560_MONOMER
   KEGG R03005

14. Nicotinate D-ribonucleotide:diphosphate phosphoribosyltransferase, EC 2.4.2.11
   H(+) + nicotinate + 5-phosphoribosyl diphosphate <=> diphosphate(3-) + nicotinate beta-D-ribonucleotide  (intracellular)
   Genes: Mjls_3840 or MetaCyc_GHV3_3871_MONOMER
   KEGG R01724

15. Nicotinamide-D-ribonucleotide amidohydrolase, EC 3.5.1.42
   H2O + beta-nicotinamide D-ribonucleotide <=> NH4(+) + nicotinate beta-D-ribonucleotide  (intracellular)
   KEGG R02322

16. Nicotinamide amidohydrolase, EC 3.5.1.19
   H2O + nicotinamide <=> NH4(+) + nicotinate  (intracellular)
   Genes: Mjls_5494 or MetaCyc_GHV3_5725_MONOMER
   KEGG R01268

17. Nicotinate D-ribonucleoside:orthophosphate ribosyltransferase, EC 2.4.2.1
   H(+) + nicotinate + alpha-D-ribose 1-phosphate(2-) <=> beta-D-ribosylnicotinate + phosphate  (intracellular)
   Genes: Mjls_1271
   KEGG R02295

18. NAD nucleosidase, mitochondrial, EC 3.2.2.5, 3.2.2.6, 3.5.1.-
   H2O + NAD(+) <=> H(+) + nicotinamide + ADP-D-ribose  (intracellular)
   KEGG R00102

19. N-Ribosylnicotinamide:orthophosphate ribosyltransferase, EC 2.4.2.1
   H(+) + nicotinamide + alpha-D-ribose 1-phosphate(2-) <=> beta-nicotinamide D-riboside + phosphate  (intracellular)
   Genes: Mjls_1271
   KEGG R02294

20. Nicotinamide ribonucleotide phosphohydrolase, EC 3.1.3.5
   H2O + beta-nicotinamide D-ribonucleotide <=> beta-nicotinamide D-riboside + phosphate  (intracellular)
   KEGG R02323

21. Nicotinamide D-ribonucleotide phosphoribohydrolase, EC 3.2.2.14
   H2O + beta-nicotinamide D-ribonucleotide <=> H(+) + nicotinamide + D-ribose 5-phosphate  (intracellular)
   KEGG R01270

22. glycerone phosphate:iminosuccinate alkyltransferase (cyclizing), EC 2.5.1.72
   Iminoaspartate + glycerone phosphate <=> 2 H2O + quinolinate(2-) + phosphate  (intracellular)
   Genes: Mjls_3085 or MetaCyc_GHV3_3104_MONOMER
   KEGG R04292